3-methylbutanol biosynthesis (engineered) in Parasutterella excrementihominis YIT 11859
Subsystem of Generated by homology with MetaCyc database (JunGeng/Microbiota-D3), a genome-scale metabolic model of Parasutterella excrementihominis YIT 11859. It holds 3 reactions and 3 genes.

1. (2R,3S)-3-isopropylmalate hydro-lyase (2-isopropylmaleate-forming)
   (2R,3S)-3-isopropylmalate <=> 2-isopropylmaleate + H2O  (system)
   Genes: leuD [WP_008811072.1] or leuD [WP_008864206.1]

2. 3-isopropylmalate dehydratase;(2S)-2-isopropylmalate hydro-lyase (2-isopropylmaleate-forming)
   2-isopropylmaleate + H2O <=> (2S)-2-isopropylmalate  (system)
   Genes: leuD [WP_008811072.1] or leuD [WP_008864206.1] or leuC [WP_008864796.1]

3. 2-isopropylmalate synthase, EC 2.3.3.13
   3-methyl-2-oxobutanoate + acetyl-CoA + H2O => (2S)-2-isopropylmalate + CoA + H+  (system)
   Genes: HMPREF9439_RS09775 [WP_008864719.1]